Glycerolipid metabolism in Rhodopseudomonas palustris (strain BisB18)
Subsystem of Path2Models BMID000000140581, a genome-scale metabolic model of Rhodopseudomonas palustris (strain BisB18). It holds 7 reactions and 13 genes.
The model assigns no subsystems; reactions are grouped by the KEGG pathway of their KEGG reaction, so a group may be only a fragment of its pathway. Arrows are two-way because the pipeline did not curate directions.

1. D-Glyceraldehyde:NAD+ oxidoreductase (MNXR2740_i), EC 1.2.1.3
   H2O + D-glyceraldehyde + NAD(+) <-> 2 H(+) + NADH(2-) + D-glycerate  (intracellular)
   Genes: RPC_1964 or RPC_3193 or MetaCyc_GH3E_1989_MONOMER
   KEGG R01752

2. acyl-CoA:1-acyl-sn-glycerol-3-phosphate 2-O-acyltransferase (MNXR7806_i), EC 2.3.1.51
   a 1,2-diacylglycerol-3-phosphate + CoA <-> 1-acyl-sn-glycerol 3-phosphate + acyl-CoA  (intracellular)
   Genes: RPC_4127 or RPC_4864
   KEGG R02241

3. acyl-CoA:sn-glycerol-3-phosphate 1-O-acyltransferase (MNXR6027_i), EC 2.3.1.15
   CoA + 1-acyl-sn-glycerol 3-phosphate <-> acyl-CoA + sn-glycerol 3-phosphate(2-)  (intracellular)
   Genes: RPC_2245 or RPC_2675 or MetaCyc_GH3E_2271_MONOMER or MetaCyc_GH3E_2708_MONOMER
   KEGG R00851

4. ATP:glycerol 3-phosphotransferase (MNXR2771_i), EC 2.7.1.30
   H(+) + sn-glycerol 3-phosphate(2-) + ADP <-> ATP + alditol  (intracellular)
   Genes: RPC_2231 or MetaCyc_GH3E_2257_MONOMER
   KEGG R00847

5. sn-glycerol-3-phosphate phosphohydrolase (MNXR2452_i), EC 3.1.3.21
   H2O + sn-glycerol 3-phosphate(2-) <-> alditol + phosphate  (intracellular)
   Genes: RPC_2231
   KEGG R00841

6. ATP:1,2-diacylglycerol 3-phosphotransferase (MNXR1417_i), EC 2.7.1.107
   H(+) + a 1,2-diacylglycerol-3-phosphate + ADP <-> ATP + 1,2-diacyl-sn-glycerol  (intracellular)
   Genes: RPC_2081 or MetaCyc_GH3E_2106_MONOMER
   KEGG R02240

7. 1,2-diacyl-sn-glycerol 3-phosphate phosphohydrolase (MNXR4097_i), EC 3.1.3.4, 3.1.3.81
   1,2-diacyl-sn-glycerol + phosphate <-> a 1,2-diacylglycerol-3-phosphate + H2O  (intracellular)
   Genes: RPC_2081
   KEGG R02239

Genes: RPC_4127, RPC_4864, RPC_2245, RPC_2675, MetaCyc_GH3E_2271_MONOMER, MetaCyc_GH3E_2708_MONOMER, RPC_2231, MetaCyc_GH3E_2257_MONOMER, RPC_1964, RPC_3193, MetaCyc_GH3E_1989_MONOMER, RPC_2081, MetaCyc_GH3E_2106_MONOMER